Metabolic pathways - Stutzerimonas stutzeri RCH2 (part 8 of 8)
KEGG pathway psh01100
Organism: Stutzerimonas stutzeri RCH2 (Prokaryotes > Bacteria > other Gammaproteobacteria > Stutzerimonas)
Projected from a reference pathway through KEGG orthologs, so not all of it need apply to this organism.

Further reactions:
  sn-Glycerol 3-phosphate <=> 1-Acyl-sn-glycerol 3-phosphate. Acyl phosphate + sn-Glycerol 3-phosphate <=> 1-Acyl-sn-glycerol 3-phosphate + Orthophosphate (R12241, EC 2.3.1.275). Catalysed by acyl phosphate:glycerol-3-phosphate acyltransferase: Psest_3678.
  1,2-Diacyl-sn-glycerol <=> Phosphatidate. ATP + 1,2-Diacyl-sn-glycerol <=> ADP + Phosphatidate (R02240, EC 2.7.1.107). Catalysed by diacylglycerol kinase (ATP): Psest_2225, Psest_3461.
  3-(Methylthio)propanoate <=> 1,2-Dihydroxy-5-(methylthio)pent-1-en-3-one. 1,2-Dihydroxy-5-(methylthio)pent-1-en-3-one + Oxygen <=> 3-(Methylthio)propanoate + Formate + CO (R07363, EC 1.13.11.53). Catalysed by 1,2-dihydroxy-3-keto-5-methylthiopentene dioxygenase: Psest_1905.
  1-Aminocyclopropane-1-carboxylate <=> 2-Oxobutanoate. 1-Aminocyclopropane-1-carboxylate + H2O <=> 2-Oxobutanoate + Ammonia (R00997, EC 3.5.99.7). Catalysed by 1-aminocyclopropane-1-carboxylate deaminase: Psest_2551.
  Phytic acid <=> D-myo-Inositol 1,2,4,5,6-pentakisphosphate. Phytic acid + H2O <=> D-myo-Inositol 1,2,4,5,6-pentakisphosphate + Orthophosphate (R03371, EC 3.1.3.8). Catalysed by 3-phytase: Psest_2416.
  Ethanolamine <=> Acetaldehyde. Ethanolamine <=> Acetaldehyde + Ammonia (R00749, EC 4.3.1.7). Catalysed by ethanolamine ammonia-lyase large subunit: Psest_0669; ethanolamine ammonia-lyase small subunit: Psest_0668.
  CDP-diacylglycerol <=> Phosphatidylglycerophosphate. CDP-diacylglycerol + sn-Glycerol 3-phosphate <=> CMP + Phosphatidylglycerophosphate (R01801, EC 2.7.8.5). Catalysed by CDP-diacylglycerol---glycerol-3-phosphate 3-phosphatidyltransferase: Psest_2258.
  Phosphatidylglycerophosphate <=> Phosphatidylglycerol. Phosphatidylglycerophosphate + H2O <=> Phosphatidylglycerol + Orthophosphate (R02029, EC 3.1.3.27). Catalysed by phosphatidylglycerophosphatase A: Psest_3546.
  Cardiolipin <=> Phosphatidylglycerol. 2 Phosphatidylglycerol <=> Cardiolipin + Glycerol (R07390, EC 2.7.8.-). Catalysed by cardiolipin synthase A/B: Psest_2160, Psest_3196.
  Cardiolipin <=> Phosphatidylglycerol. Phosphatidylglycerol + Phosphatidylethanolamine <=> Cardiolipin + Ethanolamine (R11062, EC 2.7.8.-). Catalysed by cardiolipin synthase C: Psest_3796.
  D-Glucose 6-phosphate <=> D-Glucose. ATP + D-Glucose <=> ADP + D-Glucose 6-phosphate (R00299, EC 2.7.1.2). Catalysed by glucokinase: Psest_0850, Psest_1893.
  D-Glucose 6-phosphate <=> D-Fructose 6-phosphate (R00771, EC 5.3.1.9). Catalysed by glucose-6-phosphate isomerase: Psest_0993.
  Glutathione <=> Cys-Gly. Glutathione + H2O <=> Cys-Gly + L-Glutamate (R00494, EC 3.4.19.13). Catalysed by gamma-glutamyltranspeptidase / glutathione hydrolase: Psest_0242, Psest_1413.
  Cys-Gly <=> Glycine + L-Cysteine. Cys-Gly + H2O <=> L-Cysteine + Glycine (R00899, EC 3.4.11.1, 3.4.11.2). Catalysed by leucyl aminopeptidase: Psest_1235; aminopeptidase N: Psest_1922.
  Glutathione <=> (5-L-Glutamyl)-L-amino acid. Glutathione + L-Amino acid <=> Cys-Gly + (5-L-Glutamyl)-L-amino acid (R01262, EC 2.3.2.2). Catalysed by gamma-glutamyltranspeptidase / glutathione hydrolase: Psest_0242, Psest_1413.
  Glutathione <=> R-S-Glutathione. RX + Glutathione <=> Halide + R-S-Glutathione (R03522, EC 2.5.1.18). Catalysed by glutathione S-transferase: Psest_0868, Psest_1131, Psest_1421, Psest_1776, Psest_1859, Psest_1991, Psest_2571.
  R-S-Glutathione <=> R-S-Cysteinylglycine. R-S-Glutathione + H2O <=> R-S-Cysteinylglycine + L-Glutamate (R03916, EC 2.3.2.2). Catalysed by gamma-glutamyltranspeptidase / glutathione hydrolase: Psest_0242, Psest_1413.
  R-S-Cysteinylglycine <=> S-Substituted L-cysteine. R-S-Cysteinylglycine + H2O <=> S-Substituted L-cysteine + Glycine (R04951, EC 3.4.11.1, 3.4.11.2). Catalysed by leucyl aminopeptidase: Psest_1235; aminopeptidase N: Psest_1922.
  Glutathione disulfide <=> Glutathione. 2 Glutathione + NADP+ <=> Glutathione disulfide + NADPH + H+ (R00115, EC 1.8.1.7). Catalysed by glutathione reductase (NADPH): Psest_2230.
  Glutathione disulfide <=> Glutathione. Hydrogen peroxide + 2 Glutathione <=> Glutathione disulfide + 2 H2O (R00274, EC 1.11.1.9). Catalysed by glutathione peroxidase: Psest_1774, Psest_2998, Psest_3211.
  L-Fucose <=> L-Fucono-1,5-lactone. L-Fucose + NAD+ <=> L-Fucono-1,5-lactone + NADH + H+ (R08926, EC 1.1.1.122). Catalysed by D-threo-aldose 1-dehydrogenase: Psest_2353.
  Nitroalkane <=> Nitrite. Ethylnitronate + Oxygen + Reduced FMN <=> Acetaldehyde + Nitrite + FMN + H2O (R00025, EC 1.13.12.16). Catalysed by nitronate monooxygenase: Psest_0407.
  Peptide <=> L-Proline. Peptide + H2O <=> L-Proline + Peptide (R00135, EC 3.4.11.5). Catalysed by proline iminopeptidase: Psest_3951.
  4-Hydroxy-2-oxoglutarate <=> Glyoxylate. 4-Hydroxy-2-oxoglutarate <=> Pyruvate + Glyoxylate (R00470, EC 4.1.3.42). Catalysed by 2-dehydro-3-deoxyphosphogluconate aldolase / (4S)-4-hydroxy-2-oxoglutarate aldolase: Psest_0854, Psest_1998.
  L-Asparagine <=> L-Aspartate. L-Asparagine + H2O <=> L-Aspartate + Ammonia (R00485, EC 3.5.1.1). Catalysed by L-asparaginase: Psest_4078.
  L-Asparagine <=> L-Aspartate. ATP + L-Aspartate + L-Glutamine + H2O <=> AMP + Diphosphate + L-Asparagine + L-Glutamate (R00578, EC 6.3.5.4). Catalysed by asparagine synthase (glutamine-hydrolysing): Psest_2930.
  ITP <=> IMP. ITP + H2O <=> IMP + Diphosphate (R00720, EC 3.6.1.66). Catalysed by XTP/dITP diphosphohydrolase: Psest_0277, Psest_2799; nucleoside triphosphate diphosphatase: Psest_1641.
  ITP <=> IDP. ATP + IDP <=> ADP + ITP (R00722, EC 2.7.4.6). Catalysed by nucleoside-diphosphate kinase: Psest_1258.
  Ethanol <=> Acetaldehyde. Ethanol + NADP+ <=> Acetaldehyde + NADPH + H+ (R00746, EC 1.1.1.2). Catalysed by alcohol dehydrogenase (NADP+): Psest_1276.
  Ethanol <=> Acetaldehyde. Ethanol + NAD+ <=> Acetaldehyde + NADH + H+ (R00754, EC 1.1.1.1). Catalysed by S-(hydroxymethyl)glutathione dehydrogenase / alcohol dehydrogenase: Psest_0890, Psest_2816; alcohol dehydrogenase, propanol-preferring: Psest_4317; alcohol dehydrogenase: Psest_0672.
  ADP-ribose <=> D-Ribose 5-phosphate. ADP-ribose + H2O <=> AMP + D-Ribose 5-phosphate (R01054, EC 3.6.1.13, 3.6.1.-). Catalysed by ADP-ribose diphosphatase: Psest_0479; ADP compounds hydrolase: Psest_3961.
  O-Acetyl-L-homoserine <=> L-Homocysteine. O-Acetyl-L-homoserine + Hydrogen sulfide <=> L-Homocysteine + Acetate (R01287, EC 2.5.1.49). Catalysed by O-acetylhomoserine (thiol)-lyase: Psest_3685.
  2-Oxosuccinamate <=> Oxaloacetate. 2-Oxosuccinamate + H2O <=> Oxaloacetate + Ammonia (R00348, EC 3.5.1.3). Catalysed by omega-amidase: Psest_1269.
  Acyl-[acyl-carrier protein] <=> trans-2,3-Dehydroacyl-[acyl-carrier protein]. Acyl-[acyl-carrier protein] + NADP+ <=> trans-2,3-Dehydroacyl-[acyl-carrier protein] + NADPH + H+ (R01404, EC 1.3.1.10). Catalysed by enoyl-[acyl-carrier protein] reductase I: Psest_2063.
  5-Methylcytosine <=> Thymine. 5-Methylcytosine + H2O <=> Thymine + Ammonia (R01411, EC 3.5.4.1). Catalysed by cytosine/creatinine deaminase: Psest_0773.
  Cob(I)alamin <=> Cobamide coenzyme. ATP + Cob(I)alamin <=> Triphosphate + Cobamide coenzyme (R01492, EC 2.5.1.17). Catalysed by cob(I)alamin adenosyltransferase: Psest_1138; cob(I)alamin adenosyltransferase: Psest_3014.
  Deoxycytidine <=> dCMP. dCMP + H2O <=> Deoxycytidine + Orthophosphate (R01664, EC 3.1.3.5). Catalysed by 5'/3'-nucleotidase: Psest_2810.
  Pyridoxal <=> Pyridoxamine. Pyridoxamine + H2O + Oxygen <=> Pyridoxal + Ammonia + Hydrogen peroxide (R01710, EC 1.4.3.5). Catalysed by pyridoxamine 5'-phosphate oxidase: Psest_2854.
  Pyridoxal <=> Pyridoxine. Pyridoxine + Oxygen <=> Pyridoxal + Hydrogen peroxide (R01711, EC 1.4.3.5). Catalysed by pyridoxamine 5'-phosphate oxidase: Psest_2854.
  (R)-S-Lactoylglutathione <=> (R)-Lactate. (R)-S-Lactoylglutathione + H2O <=> Glutathione + (R)-Lactate (R01736, EC 3.1.2.6). Catalysed by hydroxyacylglutathione hydrolase: Psest_2071, Psest_3219, Psest_3452.
  O-Acetyl-L-homoserine <=> L-Homoserine. Acetyl-CoA + L-Homoserine <=> CoA + O-Acetyl-L-homoserine (R01776, EC 2.3.1.31). Catalysed by homoserine O-acetyltransferase/O-succinyltransferase: Psest_0280, Psest_2366.
  O-Acetyl-L-homoserine <=> L-Homocysteine. O-Acetyl-L-homoserine + Thiosulfate + Thioredoxin + H+ <=> L-Homocysteine + Sulfite + Thioredoxin disulfide + Acetate (R02026). Catalysed by O-acetylhomoserine (thiol)-lyase: Psest_3685.
  Imidazole-4-acetaldehyde <=> Imidazole-4-acetate. Imidazole-4-acetaldehyde + NAD+ + H2O <=> Imidazole-4-acetate + NADH + H+ (R04065, EC 1.2.1.3). Catalysed by aldehyde dehydrogenase (NAD+): Psest_0905.
  Nicotinamide-beta-riboside <=> Nicotinamide D-ribonucleotide. Nicotinamide D-ribonucleotide + H2O <=> Nicotinamide-beta-riboside + Orthophosphate (R02323, EC 3.1.3.5). Catalysed by 5'/3'-nucleotidase: Psest_2810.
  Nicotinamide D-ribonucleotide <=> NAD+. NAD+ + H2O <=> AMP + Nicotinamide D-ribonucleotide (R00103, EC 3.6.1.22, 3.6.1.9). Catalysed by NAD+ diphosphatase: Psest_2078; nucleoside triphosphate diphosphatase: Psest_1641.
  Nicotinamide D-ribonucleotide <=> NAD+. ATP + Nicotinamide D-ribonucleotide <=> Diphosphate + NAD+ (R00137, EC 2.7.7.18). Catalysed by nicotinate-nucleotide adenylyltransferase: Psest_0509.
  Nicotinamide D-ribonucleotide <=> Nicotinate D-ribonucleotide. Nicotinamide D-ribonucleotide + H2O <=> Nicotinate D-ribonucleotide + Ammonia (R02322, EC 3.5.1.42). Catalysed by nicotinamide-nucleotide amidase: Psest_2173, Psest_2873.
  Deoxyuridine <=> dUMP. dUMP + H2O <=> Deoxyuridine + Orthophosphate (R02102, EC 3.1.3.5). Catalysed by 5'/3'-nucleotidase: Psest_2810.
  Deoxyuridine <=> Uracil. Deoxyuridine + Orthophosphate <=> Uracil + 2-Deoxy-D-ribose 1-phosphate (R02484, EC 2.4.2.4). Catalysed by thymidine phosphorylase: Psest_3523.
  (R)-Lactaldehyde <=> Methylglyoxal. (R)-Lactaldehyde + NAD+ <=> Methylglyoxal + NADH + H+ (R02527, EC 1.1.1.79). Catalysed by glyoxylate/hydroxypyruvate reductase: Psest_2788.
  (R)-S-Lactoylglutathione <=> Methylglyoxal. (R)-S-Lactoylglutathione <=> Glutathione + Methylglyoxal (R02530, EC 4.4.1.5). Catalysed by lactoylglutathione lyase: Psest_1420, Psest_3120.
  beta-D-Fructose 6-phosphate <=> alpha-D-Glucose 6-phosphate. alpha-D-Glucose 6-phosphate <=> beta-D-Fructose 6-phosphate (R02740, EC 5.3.1.9). Catalysed by glucose-6-phosphate isomerase: Psest_0993.
  3-Oxoacyl-[acyl-carrier protein] <=> (3R)-3-Hydroxyacyl-[acyl-carrier protein]. (3R)-3-Hydroxyacyl-[acyl-carrier protein] + NADP+ <=> 3-Oxoacyl-[acyl-carrier protein] + NADPH + H+ (R02767, EC 1.1.1.100). Catalysed by 3-oxoacyl-[acyl-carrier protein] reductase: Psest_1147, Psest_1688, Psest_2358, Psest_3703.
  (3R)-3-Hydroxyacyl-[acyl-carrier protein] <=> trans-2,3-Dehydroacyl-[acyl-carrier protein]. (3R)-3-Hydroxyacyl-[acyl-carrier protein] <=> trans-2,3-Dehydroacyl-[acyl-carrier protein] + H2O (R10208, EC 4.2.1.59). Catalysed by 3-hydroxyacyl-[acyl-carrier protein] dehydratase / trans-2-decenoyl-[acyl-carrier protein] isomerase: Psest_2472; 3-hydroxyacyl-[acyl-carrier-protein] dehydratase: Psest_2831.
  UDP-N-acetylmuramoyl-L-alanine <=> UDP-N-acetylmuramoyl-L-alanyl-D-glutamate. ATP + UDP-N-acetylmuramoyl-L-alanine + D-Glutamate <=> ADP + Orthophosphate + UDP-N-acetylmuramoyl-L-alanyl-D-glutamate (R02783, EC 6.3.2.9). Catalysed by UDP-N-acetylmuramoylalanine--D-glutamate ligase: Psest_3261.
  UDP-N-acetylmuramoyl-L-alanyl-gamma-D-glutamyl-L-lysine <=> UDPMurNAc(oyl-L-Ala-D-gamma-Glu-L-Lys-D-Ala-D-Ala). ATP + UDP-N-acetylmuramoyl-L-alanyl-gamma-D-glutamyl-L-lysine + D-Alanyl-D-alanine <=> ADP + Orthophosphate + UDPMurNAc(oyl-L-Ala-D-gamma-Glu-L-Lys-D-Ala-D-Ala) (R04573, EC 6.3.2.10). Catalysed by UDP-N-acetylmuramoyl-tripeptide--D-alanyl-D-alanine ligase: Psest_3263.
  UDPMurNAc(oyl-L-Ala-D-gamma-Glu-L-Lys-D-Ala-D-Ala) <=> MurAc(oyl-L-Ala-D-gamma-Glu-L-Lys-D-Ala-D-Ala)-diphospho-undecaprenol. UDPMurNAc(oyl-L-Ala-D-gamma-Glu-L-Lys-D-Ala-D-Ala) + di-trans,poly-cis-Undecaprenyl phosphate <=> UMP + MurAc(oyl-L-Ala-D-gamma-Glu-L-Lys-D-Ala-D-Ala)-diphospho-undecaprenol (R05629, EC 2.7.8.13). Catalysed by phospho-N-acetylmuramoyl-pentapeptide-transferase: Psest_3262.
  MurAc(oyl-L-Ala-D-gamma-Glu-L-Lys-D-Ala-D-Ala)-diphospho-undecaprenol <=> Undecaprenyl-diphospho-N-acetylmuramoyl-(N-acetylglucosamine)-L-alanyl-gamma-D-glutamyl-L-lysyl-D-alanyl-D-alanine. MurAc(oyl-L-Ala-D-gamma-Glu-L-Lys-D-Ala-D-Ala)-diphospho-undecaprenol + UDP-N-acetyl-alpha-D-glucosamine <=> Undecaprenyl-diphospho-N-acetylmuramoyl-(N-acetylglucosamine)-L-alanyl-gamma-D-glutamyl-L-lysyl-D-alanyl-D-alanine + UDP (R05662, EC 2.4.1.227). Catalysed by UDP-N-acetylglucosamine--N-acetylmuramyl-(pentapeptide) pyrophosphoryl-undecaprenol N-acetylglucosamine transferase: Psest_3259.
  XTP <=> Xanthosine 5'-phosphate. XTP + H2O <=> Xanthosine 5'-phosphate + Diphosphate (R02720, EC 3.6.1.66). Catalysed by XTP/dITP diphosphohydrolase: Psest_0277, Psest_2799.
  Pantetheine <=> Pantetheine 4'-phosphate. ATP + Pantetheine <=> ADP + Pantetheine 4'-phosphate (R02971, EC 2.7.1.33). Catalysed by type III pantothenate kinase: Psest_3627.
  Reduced coenzyme F420 <=> Coenzyme F420. Coenzyme F420 + Hydrogen <=> Reduced coenzyme F420 (R03025, EC 1.12.98.1). Catalysed by coenzyme F420 hydrogenase subunit beta: Psest_1834.
  UDP-N-acetylmuramoyl-L-alanine <=> UDP-N-acetylmuramate. ATP + UDP-N-acetylmuramate + L-Alanine <=> ADP + Orthophosphate + UDP-N-acetylmuramoyl-L-alanine (R03193, EC 6.3.2.8). Catalysed by UDP-N-acetylmuramate--alanine ligase: Psest_3258.
  4-Trimethylammoniobutanal <=> 4-Trimethylammoniobutanoate. 4-Trimethylammoniobutanal + NAD+ + H2O <=> 4-Trimethylammoniobutanoate + NADH + H+ (R03283, EC 1.2.1.3). Catalysed by aldehyde dehydrogenase (NAD+): Psest_0905.
  2-Carboxy-2,5-dihydro-5-oxofuran-2-acetate <=> 2-Oxo-2,3-dihydrofuran-5-acetate. 2-Carboxy-2,5-dihydro-5-oxofuran-2-acetate <=> 2-Oxo-2,3-dihydrofuran-5-acetate + CO2 (R03470, EC 4.1.1.44). Catalysed by 4-carboxymuconolactone decarboxylase: Psest_1394.
  3'-AMP <=> Adenosine. 3'-AMP + H2O <=> Adenosine + Orthophosphate (R01562, EC 3.1.3.6). Catalysed by 5'/3'-nucleotidase: Psest_2810.
  3'-UMP <=> Uridine. 3'-UMP + H2O <=> Uridine + Orthophosphate (R01877, EC 3.1.3.6). Catalysed by 5'/3'-nucleotidase: Psest_2810.
  Cyanate <=> Carbamate. Cyanate + H+ + HCO3- <=> CO2 + Carbamate (R03546, EC 4.2.1.104). Catalysed by cyanate lyase: Psest_0777.
  Carbamate <=> Carbamoyl phosphate. ATP + Carbamate <=> ADP + Carbamoyl phosphate (R01395, EC 2.7.2.2, 6.3.5.5). Catalysed by carbamate kinase: Psest_0270; carbamoyl-phosphate synthase large subunit: Psest_0968; carbamoyl-phosphate synthase small subunit: Psest_0967.
  Hydrogen selenide <=> Selenophosphoric acid. ATP + Hydrogen selenide + H2O <=> AMP + Selenophosphoric acid + Orthophosphate (R03595, EC 2.7.9.3). Catalysed by selenide, water dikinase: Psest_2462.
  Selenophosphoric acid <=> L-Selenocysteinyl-tRNA(Sec). L-Seryl-tRNA(Sec) + Selenophosphoric acid <=> L-Selenocysteinyl-tRNA(Sec) + Orthophosphate (R08219, EC 2.9.1.1). Catalysed by L-seryl-tRNA(Ser) seleniumtransferase: Psest_4108.
  Glutaminyl-tRNA <=> L-Glutamine. ATP + L-Glutamine + tRNA(Gln) <=> AMP + Diphosphate + Glutaminyl-tRNA (R03652, EC 6.1.1.18). Catalysed by glutaminyl-tRNA synthetase: Psest_2303.
  Phylloquinone <=> Phylloquinol. Phylloquinone + NADH + H+ <=> Phylloquinol + NAD+ (R03816, EC 1.6.5.2). Catalysed by NAD(P)H dehydrogenase (quinone): Psest_2747; NAD(P)H dehydrogenase (quinone): Psest_1479, Psest_1580, Psest_2564.
  Glutaminyl-tRNA <=> L-Glutamyl-tRNA(Gln). Glutaminyl-tRNA + L-Glutamate + Orthophosphate + ADP <=> L-Glutamyl-tRNA(Gln) + L-Glutamine + ATP + H2O (R03905, EC 6.3.5.7). Catalysed by aspartyl-tRNA(Asn)/glutamyl-tRNA(Gln) amidotransferase subunit A: Psest_3329; aspartyl-tRNA(Asn)/glutamyl-tRNA(Gln) amidotransferase subunit B: Psest_3330; aspartyl-tRNA(Asn)/glutamyl-tRNA(Gln) amidotransferase subunit C: Psest_3328.
  3'-CMP <=> Cytidine. 3'-CMP + H2O <=> Cytidine + Orthophosphate (R02370, EC 3.1.3.6). Catalysed by 5'/3'-nucleotidase: Psest_2810.
  2-Hydroxyglutarate <=> 2-Hydroxyglutaryl-CoA. Acetyl-CoA + 2-Hydroxyglutarate <=> Acetate + 2-Hydroxyglutaryl-CoA (R04000, EC 2.8.3.12). Catalysed by glutaconate CoA-transferase, subunit A: Psest_3072; glutaconate CoA-transferase, subunit B: Psest_3071.
  3-Hydroxyisovaleryl-CoA <=> 3-Methylcrotonyl-CoA. 3-Hydroxyisovaleryl-CoA <=> 3-Methylcrotonyl-CoA + H2O (R04137, EC 4.2.1.17). Catalysed by enoyl-CoA hydratase: Psest_2437; 3-hydroxyacyl-CoA dehydrogenase / enoyl-CoA hydratase / 3-hydroxybutyryl-CoA epimerase / enoyl-CoA isomerase: Psest_2654.
  (2S,3S)-3-Hydroxy-2-methylbutanoyl-CoA <=> 2-Methylacetoacetyl-CoA. (2S,3S)-3-Hydroxy-2-methylbutanoyl-CoA + NAD+ <=> 2-Methylacetoacetyl-CoA + NADH + H+ (R04203, EC 1.1.1.35). Catalysed by 3-hydroxyacyl-CoA dehydrogenase / enoyl-CoA hydratase / 3-hydroxybutyryl-CoA epimerase / enoyl-CoA isomerase: Psest_2654.
  (2S,3S)-3-Hydroxy-2-methylbutanoyl-CoA <=> 2-Methylbut-2-enoyl-CoA. (2S,3S)-3-Hydroxy-2-methylbutanoyl-CoA <=> 2-Methylbut-2-enoyl-CoA + H2O (R04204, EC 4.2.1.17). Catalysed by enoyl-CoA hydratase: Psest_2437; 3-hydroxyacyl-CoA dehydrogenase / enoyl-CoA hydratase / 3-hydroxybutyryl-CoA epimerase / enoyl-CoA isomerase: Psest_2654.
  2-Methylbut-2-enoyl-CoA <=> (S)-2-Methylbutanoyl-CoA. (S)-2-Methylbutanoyl-CoA + Acceptor <=> 2-Methylbut-2-enoyl-CoA + Reduced acceptor (R03172, EC 1.3.8.1, 1.3.8.7). Catalysed by butyryl-CoA dehydrogenase: Psest_2445; acyl-CoA dehydrogenase: Psest_0791, Psest_2128, Psest_2669.
  5-Hydroxyindoleacetaldehyde <=> 5-Hydroxyindoleacetate. 5-Hydroxyindoleacetaldehyde + NAD+ + H2O <=> 5-Hydroxyindoleacetate + H+ + NADH (R04903, EC 1.2.1.3). Catalysed by aldehyde dehydrogenase (NAD+): Psest_0905.
  Selenohomocysteine <=> L-Selenomethionine. Selenohomocysteine + 5-Methyltetrahydropteroyltri-L-glutamate <=> L-Selenomethionine + Tetrahydropteroyltri-L-glutamate (R09365, EC 2.1.1.13, 2.1.1.14). Catalysed by 5-methyltetrahydrofolate--homocysteine methyltransferase: Psest_2102; 5-methyltetrahydropteroyltriglutamate--homocysteine methyltransferase: Psest_1452.
  L-Selenomethionine <=> Selenomethionyl-tRNA(Met). ATP + L-Selenomethionine + tRNA(Met) <=> AMP + Diphosphate + Selenomethionyl-tRNA(Met) (R04773, EC 6.1.1.10). Catalysed by methionyl-tRNA synthetase: Psest_3047.
  Guanosine 3'-phosphate <=> Guanosine. Guanosine 3'-phosphate + H2O <=> Guanosine + Orthophosphate (R02148, EC 3.1.3.6). Catalysed by 5'/3'-nucleotidase: Psest_2810.
  Ethanol <=> Acetaldehyde. Ethanol + 2 Ferricytochrome c <=> 2 Ferrocytochrome c + Acetaldehyde + 2 H+ (R05198, EC 1.1.2.8). Catalysed by alcohol dehydrogenase (cytochrome c): Psest_2054, Psest_2060.
  trans-3-Chloroacrylic acid <=> trans-3-Chloroallyl aldehyde. trans-3-Chloroallyl aldehyde + H2O <=> trans-3-Chloroacrylic acid + 2 H+ (R05237, EC 1.2.1.3). Catalysed by aldehyde dehydrogenase (NAD+): Psest_0905.
  trans-3-Chloroallyl aldehyde <=> trans-3-Chloro-2-propene-1-ol. trans-3-Chloro-2-propene-1-ol + NAD+ <=> trans-3-Chloroallyl aldehyde + NADH + H+ (R05233, EC 1.1.1.1). Catalysed by S-(hydroxymethyl)glutathione dehydrogenase / alcohol dehydrogenase: Psest_0890, Psest_2816; alcohol dehydrogenase, propanol-preferring: Psest_4317; alcohol dehydrogenase: Psest_0672.
  cis-3-Chloroacrylic acid <=> cis-3-Chloroallyl aldehyde. cis-3-Chloroallyl aldehyde + H2O <=> cis-3-Chloroacrylic acid + 2 H+ (R05238, EC 1.2.1.3). Catalysed by aldehyde dehydrogenase (NAD+): Psest_0905.
  cis-3-Chloroallyl aldehyde <=> cis-3-Chloro-2-propene-1-ol. cis-3-Chloro-2-propene-1-ol + NAD+ <=> cis-3-Chloroallyl aldehyde + NADH + H+ (R05234, EC 1.1.1.1). Catalysed by S-(hydroxymethyl)glutathione dehydrogenase / alcohol dehydrogenase: Psest_0890, Psest_2816; alcohol dehydrogenase, propanol-preferring: Psest_4317; alcohol dehydrogenase: Psest_0672.
  Chloroacetic acid <=> Chloroacetaldehyde. Chloroacetaldehyde + NAD+ + H2O <=> Chloroacetic acid + NADH + H+ (R05286, EC 1.2.1.3). Catalysed by aldehyde dehydrogenase (NAD+): Psest_0905.
  Chloroacetaldehyde <=> 2-Chloroethanol. 2-Chloroethanol + 2 Ferricytochrome c <=> Chloroacetaldehyde + 2 Ferrocytochrome c + 2 H+ (R05285, EC 1.1.2.8). Catalysed by alcohol dehydrogenase (cytochrome c): Psest_2054, Psest_2060.
  Biuret <=> Urea-1-carboxylate. Biuret + H2O <=> Urea-1-carboxylate + Ammonia (R05563, EC 3.5.1.84). Catalysed by biuret amidohydrolase: Psest_2361.
  D-Galactarate <=> 5-Dehydro-4-deoxy-D-glucarate. D-Galactarate <=> 5-Dehydro-4-deoxy-D-glucarate + H2O (R05608, EC 4.2.1.42). Catalysed by galactarate dehydratase: Psest_0377; L-talarate/galactarate dehydratase: Psest_0369.
  L-Allothreonine <=> Glycine. L-Allothreonine <=> Glycine + Acetaldehyde (R06171, EC 4.1.2.48). Catalysed by threonine aldolase: Psest_2990.
  2-Fluorobenzoate <=> 2-Fluorocyclohexadiene-cis,cis-1,2-diol-1-carboxylate. 2-Fluorobenzoate + NADH + H+ + Oxygen <=> 2-Fluorocyclohexadiene-cis,cis-1,2-diol-1-carboxylate + NAD+ (R08100, EC 1.14.12.10). Catalysed by benzoate/toluate 1,2-dioxygenase subunit alpha: Psest_2699; benzoate/toluate 1,2-dioxygenase subunit beta: Psest_2698; benzoate/toluate 1,2-dioxygenase reductase component: Psest_2697.
  3-Fluorobenzoate <=> 5-Fluorocyclohexadiene-cis,cis-1,2-diol-1-carboxylate. 3-Fluorobenzoate + NADH + H+ + Oxygen <=> 5-Fluorocyclohexadiene-cis,cis-1,2-diol-1-carboxylate + NAD+ (R08109, EC 1.14.12.10). Catalysed by benzoate/toluate 1,2-dioxygenase subunit alpha: Psest_2699; benzoate/toluate 1,2-dioxygenase subunit beta: Psest_2698; benzoate/toluate 1,2-dioxygenase reductase component: Psest_2697.
  5-Fluorocyclohexadiene-cis,cis-1,2-diol-1-carboxylate <=> 4-Fluorocatechol. 5-Fluorocyclohexadiene-cis,cis-1,2-diol-1-carboxylate + NAD+ <=> 4-Fluorocatechol + NADH + CO2 + H+ (R08112, EC 1.3.1.25). Catalysed by dihydroxycyclohexadiene carboxylate dehydrogenase: Psest_2696.
  4-Fluorocatechol <=> 3-Fluoro-cis,cis-muconate. 4-Fluorocatechol + Oxygen <=> 3-Fluoro-cis,cis-muconate (R08115, EC 1.13.11.1). Catalysed by catechol 1,2-dioxygenase: Psest_2692.
  3-Fluoro-cis,cis-muconate <=> 4-Fluoromuconolactone (R08116, EC 5.5.1.1). Catalysed by muconate cycloisomerase: Psest_2694.
  4-Fluorobenzoate <=> 4-Fluorocyclohexadiene-cis,cis-1,2-diol-1-carboxylate. 4-Fluorobenzoate + NADH + H+ + Oxygen <=> 4-Fluorocyclohexadiene-cis,cis-1,2-diol-1-carboxylate + NAD+ (R08110, EC 1.14.12.10). Catalysed by benzoate/toluate 1,2-dioxygenase subunit alpha: Psest_2699; benzoate/toluate 1,2-dioxygenase subunit beta: Psest_2698; benzoate/toluate 1,2-dioxygenase reductase component: Psest_2697.
  4-Fluorocyclohexadiene-cis,cis-1,2-diol-1-carboxylate <=> 4-Fluorocatechol. 4-Fluorocyclohexadiene-cis,cis-1,2-diol-1-carboxylate + NAD+ <=> 4-Fluorocatechol + NADH + CO2 + H+ (R08113, EC 1.3.1.25). Catalysed by dihydroxycyclohexadiene carboxylate dehydrogenase: Psest_2696.
  Linamarin <=> Acetone cyanohydrin. Linamarin + H2O <=> Acetone cyanohydrin + beta-D-Glucose (R10040, EC 3.2.1.21). Catalysed by beta-glucosidase: Psest_1575.
  (S)-2-Aminobutanoate <=> 2-Oxobutanoate. (S)-2-Aminobutanoate + 2-Oxoglutarate <=> 2-Oxobutanoate + L-Glutamate (R10991, EC 2.6.1.42). Catalysed by branched-chain amino acid aminotransferase: Psest_0450.
  (S)-2-Aminobutanoate <=> gamma-L-Glutamyl-L-2-aminobutyrate. ATP + L-Glutamate + (S)-2-Aminobutanoate <=> ADP + Orthophosphate + gamma-L-Glutamyl-L-2-aminobutyrate (R10993, EC 6.3.2.2). Catalysed by glutamate---cysteine ligase: Psest_3998.
  gamma-L-Glutamyl-L-2-aminobutyrate <=> Ophthalmate. ATP + gamma-L-Glutamyl-L-2-aminobutyrate + Glycine <=> ADP + Orthophosphate + Ophthalmate (R10994, EC 6.3.2.3). Catalysed by glutathione synthase: Psest_0296.
  H. pylori KDO2-lipid IVA <=> Stearoyl-KDO2-lipid IVA. Octadecanoyl-[acyl-carrier protein] + H. pylori KDO2-lipid IVA <=> Stearoyl-KDO2-lipid IVA + Acyl-carrier protein (R12193, EC 2.3.1.-). Catalysed by Kdo2-lipid IVA lauroyltransferase/acyltransferase: Psest_0013, Psest_2944.
  Acyl-[acyl-carrier protein] <=> Acyl phosphate. Acyl-[acyl-carrier protein] + Orthophosphate <=> Acyl phosphate + Acyl-carrier protein (R12240, EC 2.3.1.274). Catalysed by phosphate acyltransferase: Psest_1686.
  Daidzin <=> Daidzein. Daidzin + H2O <=> Daidzein + beta-D-Glucose (R13051, EC 3.2.1.21). Catalysed by beta-glucosidase: Psest_1575.
  Acyl-[acyl-carrier protein] + Malonyl-[acyl-carrier protein] <=> 3-Oxoacyl-[acyl-carrier protein] + CO2 + Acyl-carrier protein (R02768, EC 2.3.1.179, 2.3.1.41). Catalysed by 3-oxoacyl-[acyl-carrier-protein] synthase I: Psest_2473, Psest_3701; 3-oxoacyl-[acyl-carrier-protein] synthase II: Psest_1690, Psest_3704.

Other genes on the map:
  Psest_2524: cytochrome c oxidase, cbb3-type, subunit I [K00404; EC 7.1.1.9]
  Psest_2527: cytochrome c oxidase, cbb3-type, subunit I [K00404; EC 7.1.1.9]
  Psest_2525: cytochrome c oxidase, cbb3-type, subunit II [K00405]
  Psest_2528: cytochrome c oxidase, cbb3-type, subunit II [K00405]
  Psest_2526: cytochrome c oxidase, cbb3-type, subunit III [K00406]
  Psest_2530: cytochrome c oxidase, cbb3-type, subunit III [K00406]
  Psest_2529: Cbb3-type cytochrome oxidase, subunit 3 [K00407]
  Psest_3279: ubiquinol-cytochrome c reductase, iron-sulfur subunit [K00411; EC 7.1.1.8]
  Psest_3278: cytochrome b subunit of the bc complex [K00412]
  Psest_3277: cytochrome c1 [K00413]
  Psest_3023: cyd operon protein YbgT [K00424; EC 7.1.1.7]
  Psest_4294: fatty-acid desaturase [K00507; EC 1.14.19.1]
  Psest_4360: F0F1-type ATP synthase, alpha subunit [K02108]
  Psest_4358: ATP synthase F0 subcomplex B subunit [K02109]
  Psest_4359: ATP synthase F0 subcomplex C subunit [K02110]
  Psest_4356: proton translocating ATP synthase, F1 alpha subunit [K02111; EC 7.1.2.2, 7.2.2.1]
  Psest_4354: ATP synthase, F1 beta subunit [K02112; EC 7.1.2.2, 7.2.2.1]
  Psest_4357: ATP synthase F1 subcomplex delta subunit [K02113]
  Psest_4353: ATP synthase, F1 epsilon subunit [K02114]
  Psest_4355: ATP synthase F1 subcomplex gamma subunit [K02115]
  Psest_4328: cytochrome oxidase assembly factor [K02258]
  Psest_4327: cytochrome c oxidase, subunit I [K02274; EC 7.1.1.9]
  Psest_2515: cytochrome c oxidase, subunit II [K02275; EC 7.1.1.9]
  Psest_4326: cytochrome c oxidase, subunit II [K02275; EC 7.1.1.9]
  Psest_4329: heme/copper-type cytochrome/quinol oxidase, subunit 3 [K02276; EC 7.1.1.9]
  Psest_0452: lipopolysaccharide heptosyltransferase I [K02841; EC 2.4.99.23]
  Psest_0451: lipopolysaccharide heptosyltransferase II [K02843; EC 2.4.99.24]
  Psest_0453: glycosyltransferase [K02844; EC 2.4.1.-]
  Psest_0454: Lipopolysaccharide kinase (Kdo/WaaP) family [K02848; EC 2.7.1.235]
  Psest_3265: cell division protein FtsI/penicillin-binding protein 2 [K03587; EC 3.4.16.4]
  Psest_0264: monofunctional biosynthetic peptidoglycan transglycosylase [K03814; EC 2.4.99.28]
  Psest_0715: NADH dehydrogenase, FAD-containing subunit [K03885; EC 1.6.5.9]
  Psest_1032: penicillin-binding protein 1B [K05365; EC 2.4.99.28, 3.4.16.4]
  Psest_3720: penicillin-binding protein, 1A family [K05366; EC 2.4.99.28, 3.4.16.4]
  Psest_0512: penicillin-binding protein 2 [K05515; EC 3.4.16.4]
  Psest_0516: penicillin-binding protein 6 [K07258; EC 3.4.16.4]
  Psest_1950: D-alanyl-D-alanine carboxypeptidase, serine-type, PBP4 family [K07259; EC 3.4.16.4, 3.4.21.-]
  Psest_0211: hypothetical protein [K08738]
  Psest_0819: cytochrome c551/c552 [K08738]
  Psest_2516: cytochrome c oxidase, subunit I [K15408; EC 7.1.1.9]
  Psest_0837: putative lipid carrier protein [K24843]

Modules complete in this genome:
  Valine/isoleucine biosynthesis, pyruvate => valine / 2-oxobutanoate => isoleucine (M00019)
  Serine biosynthesis, glycerate-3P => serine (M00020)
  Cysteine biosynthesis, serine => cysteine (M00021)
  Shikimate pathway, phosphoenolpyruvate + erythrose-4P => chorismate (M00022)
  Tryptophan biosynthesis, chorismate => tryptophan (M00023)
  Phenylalanine biosynthesis, chorismate => phenylpyruvate => phenylalanine (M00024)
  Riboflavin biosynthesis, plants and bacteria, GTP => riboflavin/FMN/FAD (M00125)
  Tetrahydrofolate biosynthesis, GTP => THF (M00126)
  C10-C20 isoprenoid biosynthesis, bacteria (M00364)
  Histidine biosynthesis, PRPP => histidine (M00026)
  De novo purine biosynthesis, PRPP + glutamine => IMP (M00048)
  Adenine ribonucleotide biosynthesis, IMP => ADP,ATP (M00049)
  Guanine ribonucleotide biosynthesis, IMP => GDP,GTP (M00050)
  Pyrimidine ribonucleotide biosynthesis, UMP => UDP/UTP,CDP/CTP (M00052)
  Cytochrome c oxidase, cbb3-type (M00156)
  Ectoine biosynthesis, aspartate => ectoine (M00033)
  Deoxyribonucleotide biosynthesis, ADP/GDP/CDP/UDP => dATP/dGTP/dCTP/dUTP (M00053)
  Tyrosine biosynthesis, chorismate => arogenate => tyrosine (M00040)
  beta-Oxidation, acyl-CoA synthesis (M00086)
  CMP-KDO biosynthesis, ribulose-5P => CMP-KDO (M00063)
  Cytochrome bd ubiquinol oxidase (M00153)
  Tyrosine degradation, tyrosine => homogentisate (M00044)
  Succinate dehydrogenase, prokaryotes (M00149)
  Citrate cycle, first carbon oxidation, oxaloacetate => 2-oxoglutarate (M00010)
  Citrate cycle, second carbon oxidation, 2-oxoglutarate => oxaloacetate (M00011)
  Glycolysis, core module involving three-carbon compounds (M00002)
  Gluconeogenesis, oxaloacetate => fructose-6P (M00003)
  PRPP biosynthesis, ribose-5P => PRPP (M00005)
  Glycolysis (Embden-Meyerhof pathway), glucose => pyruvate (M00001)
  NAD biosynthesis, aspartate => quinolinate => NAD (M00115)
  Ubiquinone biosynthesis, prokaryotes, chorismate (+ polyprenyl-PP) => ubiquinol (M00117)
  Glutathione biosynthesis, glutamate => glutathione (M00118)
  Pantothenate biosynthesis, valine/L-aspartate => pantothenate (M00119)
  Pentose phosphate pathway, non-oxidative phase, fructose-6P => ribose-5P (M00007)
  Entner-Doudoroff pathway, glucose-6P => glyceraldehyde-3P + pyruvate (M00008)
  Citrate cycle (TCA cycle, Krebs cycle) (M00009)
  Proline biosynthesis, glutamate => proline (M00015)
  Lysine biosynthesis, succinyl-DAP pathway, aspartate => lysine (M00016)
  Threonine biosynthesis, aspartate => homoserine => threonine (M00018)
  Coenzyme A biosynthesis, pantothenate => CoA (M00120)
  Heme biosynthesis, plants and bacteria, glutamate => heme (M00121)
  Cobalamin biosynthesis, cobyrinate a,c-diamide => cobalamin (M00122)
  Biotin biosynthesis, pimeloyl-ACP/CoA => biotin (M00123)
  Pyridoxal phosphate biosynthesis, erythrose-4P => pyridoxal-P (M00124)
  C5 isoprenoid biosynthesis, non-mevalonate pathway (M00096)
  Lycopene biosynthesis, geranylgeranyl-PP => lycopene (M00097)
  Assimilatory sulfate reduction, sulfate => H2S (M00176)
  Denitrification, nitrate => nitrogen (M00529)
  Cytochrome bc1 complex respiratory unit (M00151)
  Cytochrome c oxidase, prokaryotes (M00155)
  UDP-Glc biosynthesis, Glc => UDP-Glc (M00549)
  Betaine biosynthesis, choline => betaine (M00555)
  Glycine cleavage system (M00621)
  Assimilatory nitrate reduction, nitrate => ammonia (M00531)
  Dissimilatory nitrate reduction, nitrate => ammonia (M00530)
  Benzoate degradation, benzoate => catechol / methylbenzoate => methylcatechol (M00551)
  Catechol ortho-cleavage, catechol => 3-oxoadipate (M00568)
  Isoleucine biosynthesis, threonine => 2-oxobutanoate => isoleucine (M00570)
  Pimeloyl-ACP biosynthesis, BioC-BioH pathway, malonyl-ACP => pimeloyl-ACP (M00572)
  F-type ATPase, prokaryotes and chloroplasts (M00157)
  Phosphate acetyltransferase-acetate kinase pathway, acetyl-CoA => acetate (M00579)
  Leucine biosynthesis, 2-oxoisovalerate => 2-oxoisocaproate (M00432)
  Fatty acid biosynthesis, elongation (M00083)
  Pyruvate oxidation, pyruvate => acetyl-CoA (M00307)
  beta-Oxidation (M00087)
  Phosphatidylethanolamine (PE) biosynthesis, PA => PS => PE (M00093)
  Arginine biosynthesis, ornithine => arginine (M00844)
  Siroheme biosynthesis, glutamyl-tRNA => siroheme (M00846)
  Glycogen degradation, glycogen => glucose-6P (M00855)
  dTDP-L-Rha biosynthesis, Glc-1P => dTDP-L-Rha (M00793)
  Lipoic acid biosynthesis, plants and bacteria, octanoyl-ACP => dihydrolipoyl-E2/H (M00881)
  Molybdenum cofactor biosynthesis, GTP => molybdenum cofactor (M00880)
  Pyrimidine deoxyribonucleotide biosynthesis, UDP => dTTP (M00938)
  Proline degradation, proline => glutamate (M00970)
  Guanine ribonucleotide degradation, GMP => Urate (M00959)
  UDP-GlcNAc biosynthesis, prokaryotes, Fru-6P => UDP-GlcNAc (M00909)
  Adenine ribonucleotide degradation, AMP => Urate (M00958)
  Ubiquinone biosynthesis, O2-independent, prokaryotes, chorismate (+ polyprenyl-PP) => ubiquinol (M00989)
  UDP-MurNAc biosynthesis, Fru-6P => UDP-MurNAc (M00995)
  GDP-L-Fuc biosynthesis, GDP-Man => GDP-L-Fuc (M01016)
  PreQ1 biosynthesis, GTP => 7-Aminomethyl-7-deazaguanine (M00988)
  UDP-QuiNAc biosynthesis, UDP-GlcNAc => UDP-QuiNAc (M01009)
  UDP-MurNAc biosynthesis, anhMurNAc => UDP-MurNAc (M00996)
  UDP-Galf biosynthesis, UDP-Glc => UDP-Galf (M01004)
  Zeaxanthin biosynthesis, lycopene => beta-carotene => zeaxanthin (M01045)
  Methylcitrate cycle (M00982)
  GDP-Man biosynthesis, Fru-6P => GDP-Man (M01000)
